GEM-MIT1002_Prokka_SEED_model (C-CoMP-STC/GEM-mit1002): Sulfur metabolism
Organism: Alteromonas macleodii
4 reactions and 7 genes.
The model file names no subsystems; reactions are grouped by the subsystem or pathway that their identifiers have in BiGG, VMH, KEGG or MetaCyc, so a group may be only a fragment of its pathway.

reaction | equation | compartment | EC | gene rule | PMID
hydrogen-sulfide:NADP+ oxidoreductase | 3 H2O + 3 NADP + H2S ⇌ 3 NADPH + 3 H+ + Sulfite | cytosol_0 | 1.8.1.2, 1.8.2.2 | MIT1002_03379 or MIT1002_03380 | -
thiosulfate:cyanide sulfurtranserase | HCN + H2S2O3 ⇌ H+ + Sulfite + Thiocyanate | cytosol_0 | 2.8.1.1 | MIT1002_03146 or MIT1002_00065 | -
3 Phospho 5 adenylyl sulfate 3 phosphohydrolase | H2O + 3-phosphoadenylylsulfate → Phosphate + APS | cytosol_0 | 3.1.3.7 | MIT1002_01272 or MIT1002_03993 | -
adenosine 3 5 bisphosphate sulfite oxidized thioredoxin oxidoreductase 3 phosphoadenosine 5 phosphosulfate forming | 3-phosphoadenylylsulfate + trdrd → Adenosine 3-5-bisphosphate + H+ + Sulfite + trdox | cytosol_0 | 1.8.4.8 | MIT1002_03378 | -

Genes: MIT1002_03379, MIT1002_03380, MIT1002_03146, MIT1002_00065, MIT1002_01272, MIT1002_03993, MIT1002_03378